5-aminoimidazole ribonucleotide biosynthesis II in an organism or community that the file does not name
Subsystem of filtered-Reactions.tbl (DriesClose/Validation-PaRMMoSaHN), a genome-scale metabolic model of an organism or community that the file does not name. It holds 4 reactions and 5 genes.

1. 5-phosphoribosylamine:diphosphate phospho-alpha-D-ribosyltransferase (glutamate-amidating), EC 2.4.2.14
   H2O + L-Glutamine + PRPP => PPi + H+ + L-Glutamate + 5-Phosphoribosylamine  (cytosol)
   Genes: MAHDIM_08305

2. 5-Phospho-D-ribosylamine:glycine ligase (ADP-forming), EC 6.3.4.13, 6.3.1.3
   ATP + Glycine + 5-Phosphoribosylamine => Phosphate + H+ + ADP + GAR  (cytosol)
   Genes: MAHDIM_08230

3. 5'-Phosphoribosylformylglycinamide:L-glutamine amido-ligase (ADP-forming), EC 6.3.5.3
   H2O + ATP + L-Glutamine + N-Formyl-GAR => Phosphate + H+ + ADP + L-Glutamate + 5'-Phosphoribosylformylglycinamidine  (cytosol)
   Genes: MAHDIM_08315 and MAHDIM_08320

4. 2-(Formamido)-N1-(5-phosphoribosyl)acetamidine cyclo-ligase (ADP-forming), EC 6.3.3.1
   ATP + 5'-Phosphoribosylformylglycinamidine => Phosphate + H+ + ADP + AIR  (cytosol)
   Genes: MAHDIM_08280